# Cardiolipin Biosynthesis CL(i-13:0/i-24:0/i-20:0/i-15:0) (SMP0060767, PW061717)

Organism: Homo sapiens
Category: Disease

## Summary
Cardiolipin (CL) is an important component of the inner mitochondrial membrane where it constitutes about 20% of the total lipid composition. It is essential for the optimal function of numerous enzymes that are involved in mitochondrial energy metabolism. (Wikipedia) Cardiolipin biosynthesis occurs mainly in the mitochondria, but there also exists an alternative synthesis route for CDP-diacylglycerol that takes place in the endoplasmic reticulum. This second route may supplement this pathway. All membrane-localized enzymes are coloured dark green in the image. First, dihydroxyacetone phosphate (or glycerone phosphate) from glycolysis is used by the cytosolic enzyme glycerol-3-phosphate dehydrogenase [NAD(+)] to synthesize sn-glycerol 3-phosphate. Second, the mitochondrial outer membrane enzyme glycerol-3-phosphate acyltransferase esterifies an acyl-group to the sn-1 position of sn-glycerol 3-phosphate to form 1-acyl-sn-glycerol 3-phosphate (lysophosphatidic acid or LPA). Third, the enzyme 1-acyl-sn-glycerol-3-phosphate acyltransferase converts LPA into phosphatidic acid (PA or 1,2-diacyl-sn-glycerol 3-phosphate) by esterifying an acyl-group to the sn-2 position of the glycerol backbone. PA is then transferred to the inner mitochondrial membrane to continue cardiolipin synthesis. Fourth, magnesium-dependent phosphatidate cytidylyltransferase catalyzes the conversion of PA into CDP-diacylglycerol. Fifth, CDP-diacylglycerol--glycerol-3-phosphate 3-phosphatidyltransferase synthesizes phosphatidylglycerophosphate (PGP). Sixth, phosphatidylglycerophosphatase and protein-tyrosine phosphatase dephosphorylates PGP to form phosphatidylglycerol (PG). Last, cardiolipin synthase catalyzes the synthesis of cardiolipin by transferring a phosphatidyl group from a second CDP-diacylglycerol to PG. It requires a divalent metal cation cofactor. Newly synthesized cardiolipins undergo remodeling, a process carried out by the enzyme tafazzin. A mutated tafazzin gene disrupts this post-synthetic remodeling and causes Barth syndrome (BTHS), an X-linked human disease (PMID: 16973164). BTHS patients seem to lack acyl specificity and consequently, many potential cardiolipin species can exist (PMID: 16226238).

## Reactions and transport
1. NADH + Dihydroxyacetone phosphate + Hydrogen Ion => NAD + Glycerol 3-phosphate; catalysed by Glycerol-3-phosphate dehydrogenase [NAD(+)], cytoplasmic (GPD1)
2. Isotridecanoyl-CoA + Glycerol 3-phosphate => Coenzyme A + LPA(i-13:0/0:0); catalysed by Glycerol-3-phosphate acyltransferase 1, mitochondrial (GPAM)
3. Isotetracosanoyl-CoA + LPA(i-13:0/0:0) => Coenzyme A + PA(i-13:0/i-24:0); catalysed by 1-acyl-sn-glycerol-3-phosphate acyltransferase epsilon (AGPAT5)
4. Cytidine triphosphate + PA(i-13:0/i-24:0) => CDP-DG(i-13:0/i-24:0) + Pyrophosphate; catalysed by Phosphatidate cytidylyltransferase 2 (CDS2); EC 2.7.7.41
5. CDP-DG(i-13:0/i-24:0) + Glycerol 3-phosphate => Cytidine monophosphate + PGP(i-13:0/i-24:0); catalysed by CDP-diacylglycerol--glycerol-3-phosphate 3-phosphatidyltransferase, mitochondrial (PGS1); EC 2.7.8.5
6. Water + PGP(i-13:0/i-24:0) => PG(i-13:0/i-24:0) + Phosphate; catalysed by Phosphatidylglycerophosphatase and protein-tyrosine phosphatase 1 (PTPMT1)
7. CDP-DG(i-20:0/i-15:0) + PG(i-13:0/i-24:0) => Cytidine monophosphate + CL(i-13:0/i-24:0/i-20:0/i-15:0); catalysed by Cardiolipin synthase (CRLS1)

## Linked pathways
Glycolysis via Dihydroxyacetone phosphate

## Proteins
Phosphatidate cytidylyltransferase 2 (CDS2, O95674); Cardiolipin synthase (CRLS1, Q9UJA2); CDP-diacylglycerol--glycerol-3-phosphate 3-phosphatidyltransferase, mitochondrial (PGS1, Q32NB8); Glycerol-3-phosphate acyltransferase 1, mitochondrial (GPAM, Q9HCL2); Glycerol-3-phosphate dehydrogenase [NAD(+)], cytoplasmic (GPD1, P21695); Phosphatidylglycerophosphatase and protein-tyrosine phosphatase 1 (PTPMT1, Q8WUK0); 1-acyl-sn-glycerol-3-phosphate acyltransferase epsilon (AGPAT5, Q9NUQ2)

## Metabolites
CDP-DG(i-13:0/i-24:0); CDP-DG(i-20:0/i-15:0); CL(i-13:0/i-24:0/i-20:0/i-15:0); Coenzyme A; Cytidine monophosphate; Cytidine triphosphate; Dihydroxyacetone phosphate; Glycerol 3-phosphate; Hydrogen Ion; Isotetracosanoyl-CoA; Isotridecanoyl-CoA; LPA(i-13:0/0:0); NAD; NADH; PA(i-13:0/i-24:0); PG(i-13:0/i-24:0); PGP(i-13:0/i-24:0); Phosphate; Pyrophosphate; Water

## References
PMID 16678169, PMID 21173190, PMID 22409430, PMID 18238778, PMID 16460752, PMID 24549054, PMID 7772607, PMID 14702039, PMID 17974005